One subsystem of Path2Models BMID000000140939, a genome-scale metabolic model of Lactobacillus johnsonii (strain CNCM I-12250 / La1 / NCC 533): 2 reactions and 2 genes.
The model assigns no subsystems; reactions are grouped by the KEGG pathway of their KEGG reaction, so a group may be only a fragment of its pathway. Arrows are two-way because the pipeline did not curate directions.

1. Acetyl-CoA:acetyl-CoA C-acetyltransferase, EC 2.3.1.16, 2.3.1.9
   CoA + acetoacetyl-CoA(4-) <=> 2 acetyl-CoA(4-)  (intracellular)
   Genes: LJ1609

2. R04313, EC 3.4.-.-
   2 H2O + Protein N6,N6,N6-trimethyl-L-lysine <=> N(6),N(6),N(6)-trimethyl-L-lysine + 2 protein polypeptide chain  (intracellular)
   Genes: LJ1554

Subsystem: Lysine degradation